Transport, Inner Membrane in Reyranella massiliensis 521
Subsystem of EMBL GEMs Reyranella massiliensis 521, a genome-scale metabolic model of Reyranella massiliensis 521. It holds 133 reactions and 91 genes.
The model file names no subsystems; reactions are grouped by the subsystem or pathway that their identifiers have in BiGG, VMH, KEGG or MetaCyc, so a group may be only a fragment of its pathway.

reaction | equation | compartment | EC | gene rule | PMID
2AGPE120tipp: 2-Acyl-sn-glycero-3-phosphoethanolamine (n-C12:0) transporter via facilitated diffusion (periplasm) | 2-Acyl-sn-glycero-3-phosphoethanolamine (n-C12:0) [periplasm] → 2-Acyl-sn-glycero-3-phosphoethanolamine (n-C12:0) [cytosol] | several | - | - | -
2AGPE140tipp: 2-Acyl-sn-glycero-3-phosphoethanolamine (n-C14:0) transporter via facilitated diffusion (periplasm) | 2-Acyl-sn-glycero-3-phosphoethanolamine (n-C14:0) [periplasm] → 2-Acyl-sn-glycero-3-phosphoethanolamine (n-C14:0) [cytosol] | several | - | - | -
2AGPE141tipp: 2-Acyl-sn-glycero-3-phosphoethanolamine (n-C14:1) transporter via facilitated diffusion (periplasm) | 2-Acyl-sn-glycero-3-phosphoethanolamine (n-C14:1) [periplasm] → 2-Acyl-sn-glycero-3-phosphoethanolamine (n-C14:1) [cytosol] | several | - | - | -
2AGPE161tipp: 2-Acyl-sn-glycero-3-phosphoethanolamine (n-C16:1) transporter via facilitated diffusion (periplasm) | 2-Acyl-sn-glycero-3-phosphoethanolamine (n-C16:1) [periplasm] → 2-Acyl-sn-glycero-3-phosphoethanolamine (n-C16:1) [cytosol] | several | - | - | -
2AGPE181tipp: 2-Acyl-sn-glycero-3-phosphoethanolamine (n-C18:1) transporter via facilitated diffusion (periplasm) | 2-Acyl-sn-glycero-3-phosphoethanolamine (n-C18:1) [periplasm] → 2-Acyl-sn-glycero-3-phosphoethanolamine (n-C18:1) [cytosol] | several | - | - | -
2DHGLCNkt_tpp: 2DHGLCNkt tpp | H+ [periplasm] + 2-Dehydro-D-gluconate [periplasm] → H+ [cytosol] + 2-Dehydro-D-gluconate [cytosol] | several | - | - | -
2PGt6pp: D Glycerate 2 phosphate phosphate antiporter periplasm | Phosphate [cytosol] + D-Glycerate 2-phosphate [periplasm] → D-Glycerate 2-phosphate [cytosol] + Phosphate [periplasm] | several | - | - | -
3_4DHBZ1t_pp: 3,4DHBZ1t LPAREN pp RPAREN | H+ [periplasm] + 3,4-Dihydroxybenzoate [periplasm] ⇌ H+ [cytosol] + 3,4-Dihydroxybenzoate [cytosol] | several | - | - | -
3OXOADPt_pp: 3OXOADPt LPAREN pp RPAREN | H+ [periplasm] + 3-Oxoadipate [periplasm] ⇌ H+ [cytosol] + 3-Oxoadipate [cytosol] | several | - | WP_043286077.1 | -
3PGt6pp: 3 Phospho D glycerate phosphate antiporter periplasm | Phosphate [cytosol] + 3-Phospho-D-glycerate [periplasm] → 3-Phospho-D-glycerate [cytosol] + Phosphate [periplasm] | several | - | - | -
4HBALDt2pp: 4-hydroxybenzoaldehyde transport in via proton symport  (periplasm) | H+ [periplasm] + 4-Hydroxybenzaldehyde [periplasm] → H+ [cytosol] + 4-Hydroxybenzaldehyde [cytosol] | several | - | - | -
4HOXPACt2pp: 4 hydroxyphenylacetate transport in via proton symport periplasm | H+ [periplasm] + 4-Hydroxyphenylacetate [periplasm] → H+ [cytosol] + 4-Hydroxyphenylacetate [cytosol] | several | - | WP_020694134.1 or WP_020698206.1 | -
4HTHRtrpp: 4-hydroxy-L-threonine transport | H+ [periplasm] + 4-Hydroxy-L-threonine [periplasm] ⇌ 4-Hydroxy-L-threonine [cytosol] + H+ [cytosol] | several | - | - | -
ACONCtupp: Cisaconitate transport periplasm | Cis-Aconitate [periplasm] → Cis-Aconitate [cytosol] | several | - | - | -
ADEt2rpp: Adenine transport via proton symport (reversible) (periplasm) | Adenine [periplasm] + H+ [periplasm] ⇌ Adenine [cytosol] + H+ [cytosol] | several | - | WP_020696086.1 | -
ALAALAabcpp: D-alanyl-D-alanine (DalaDala) transport via ABC system (periplasm) | ATP [cytosol] + H2O [cytosol] + D-Alanyl-D-alanine [periplasm] → ADP [cytosol] + D-Alanyl-D-alanine [cytosol] + H+ [cytosol] + Phosphate [cytosol] | several | - | (WP_020697284.1 and WP_020697286.1 and WP_020697287.1 and WP_020698732.1 and WP_043284328.1) or (WP_020697284.1 and WP_020697286.1 and WP_020697287.1 and WP_043284193.1 and WP_043284328.1) or (WP_020697286.1 and WP_020697287.1 and WP_020698928.1 and WP_043284193.1 and WP_043284328.1) | -
ASPabcpp: L-aspartate transport via ABC system (periplasm) | ATP [cytosol] + H2O [cytosol] + L-Aspartate [periplasm] → ADP [cytosol] + L-Aspartate [cytosol] + H+ [cytosol] + Phosphate [cytosol] | several | 3.6.3.21 | WP_020697017.1 and WP_020697020.1 and WP_020697022.1 and WP_083856394.1 | -
BUTSO3abcpp: Butanesulfonate transport via ABC system (periplasm) | ATP [cytosol] + H2O [cytosol] + Butanesulfonate [periplasm] → ADP [cytosol] + Butanesulfonate [cytosol] + H+ [cytosol] + Phosphate [cytosol] | several | - | (WP_020694135.1 and WP_020697831.1 and WP_051150192.1) or (WP_020694342.1 and WP_020695895.1 and WP_051150255.1) or (WP_020694342.1 and WP_020697224.1 and WP_051150255.1) | -
BZt1pp: Benzoate transport in via proton symport (periplasm) | H+ [periplasm] + Benzoate [periplasm] → H+ [cytosol] + Benzoate [cytosol] | several | - | WP_083856419.1 | -
CA2abcpp: Calcium transport via ABC system (periplasm) | ATP [cytosol] + H2O [cytosol] + Calcium [periplasm] → ADP [cytosol] + Calcium [cytosol] + H+ [cytosol] + Phosphate [cytosol] | several | 3.6.3.8 | WP_020696726.1 | -
CGLYabcpp: L-Cysteinylglycine (Cys-Gly) transport via ABC system (periplasm) | ATP [cytosol] + H2O [cytosol] + Cys-Gly [periplasm] → ADP [cytosol] + Cys-Gly [cytosol] + H+ [cytosol] + Phosphate [cytosol] | several | - | (WP_020697284.1 and WP_020697286.1 and WP_020697287.1 and WP_020698732.1 and WP_043284328.1) or (WP_020697284.1 and WP_020697286.1 and WP_020697287.1 and WP_043284193.1 and WP_043284328.1) or (WP_020697286.1 and WP_020697287.1 and WP_020698928.1 and WP_043284193.1 and WP_043284328.1) | -
CO2tpp: CO2 transporter via diffusion (periplasm) | CO2 [periplasm] ⇌ CO2 [cytosol] | several | - | none (spontaneous) | -
CRNt2rpp: L-carnitine outward transport (H+ antiport) | L-Carnitine [periplasm] + H+ [periplasm] ⇌ L-Carnitine [cytosol] + H+ [cytosol] | several | - | WP_020696196.1 | -
CTBTabcpp: Crotonobetaine transport via ABC system (periplasm) | ATP [cytosol] + H2O [cytosol] + Crotonobetaine [periplasm] → ADP [cytosol] + Crotonobetaine [cytosol] + H+ [cytosol] + Phosphate [cytosol] | several | - | - | -
CTBTt2rpp: Cronobetaine outward transport (H+ antiport) | Crotonobetaine [periplasm] + H+ [periplasm] ⇌ Crotonobetaine [cytosol] + H+ [cytosol] | several | - | WP_020696196.1 | -
CYNTt2pp: Cyanate transport via proton symport (periplasm) | Cyanate [periplasm] + H+ [periplasm] → Cyanate [cytosol] + H+ [cytosol] | several | - | WP_020698674.1 | -
CYStpp: L-cysteine export via facilitated transport | L-Cysteine [cytosol] → L-Cysteine [periplasm] | several | - | WP_020696793.1 or WP_020698463.1 or WP_020698632.1 or WP_020699091.1 | -
DALAt2pp: D-alanine transport in via proton symport (periplasm) | D-Alanine [periplasm] + H+ [periplasm] → D-Alanine [cytosol] + H+ [cytosol] | several | - | - | -
DRIBtpp: Deoxy D ribose transport via proton symport periplasm | H+ [periplasm] + Deoxyribose [periplasm] ⇌ H+ [cytosol] + Deoxyribose [cytosol] | several | - | - | -
DXYLUDtpp: 1-deoxy-d-xyluose transport | H+ [periplasm] + 1-deoxy-D-xylulose [periplasm] → 1-deoxy-D-xylulose [cytosol] + H+ [cytosol] | several | - | - | -
ETHSO3abcpp: Ethanesulfonate transport via ABC system (periplasm) | ATP [cytosol] + H2O [cytosol] + Ethanesulfonate [periplasm] → ADP [cytosol] + Ethanesulfonate [cytosol] + H+ [cytosol] + Phosphate [cytosol] | several | - | (WP_020694135.1 and WP_020695667.1 and WP_043283530.1) or (WP_020694135.1 and WP_020697831.1 and WP_051150192.1) or (WP_020694342.1 and WP_020695895.1 and WP_051150255.1) or (WP_020694342.1 and WP_020697224.1 and WP_051150255.1) | -
ETOHtrpp: Ethanol reversible transport via diffusion (periplasm) | Ethanol [periplasm] ⇌ Ethanol [cytosol] | several | - | none (spontaneous) | -
FACOAL50It2pp: Fatty-acid--CoA ligase (isovalerate transport via vectoral Co-A coupling) | ATP [cytosol] + CoA [cytosol] + H+ [periplasm] + 3-Methylbutanoic acid [periplasm] → AMP [cytosol] + H+ [cytosol] + Diphosphate [cytosol] + Isovaleryl-CoA [cytosol] | several | - | - | -
FEENTER2tpp: Enterochelin transport2 via ABC system periplasm | ATP [cytosol] + Enterochelin [cytosol] + H2O [cytosol] → ADP [cytosol] + H+ [cytosol] + Phosphate [cytosol] + Enterochelin [periplasm] | several | - | WP_020697313.1 | -
FEENTERtpp: Enterochelin transport (secretion) | Enterochelin [cytosol] + H+ [periplasm] → H+ [cytosol] + Enterochelin [periplasm] | several | - | WP_020698479.1 | -
FERtpp: Ferulate transport via diffusion   periplasm | Ferulate [periplasm] ⇌ Ferulate [cytosol] | several | - | - | -
FOAMtrpp: Formamide transport | Formamide [cytosol] ⇌ Formamide [periplasm] | several | - | - | -
G3PCabcpp: Sn-glycerol-3-phosphocholine transport via ABC system (periplasm) | ATP [cytosol] + H2O [cytosol] + Sn-Glycero-3-phosphocholine [periplasm] → ADP [cytosol] + Sn-Glycero-3-phosphocholine [cytosol] + H+ [cytosol] + Phosphate [cytosol] | several | - | (WP_020699443.1 and WP_020699444.1 and WP_020699445.1 and WP_020699446.1) or (WP_020699443.1 and WP_020699444.1 and WP_020699445.1 and WP_043285012.1) | -
G3PEabcpp: Sn-glycerol-3-phosphoethanolamine transport via ABC system (periplasm) | ATP [cytosol] + H2O [cytosol] + Sn-Glycero-3-phosphoethanolamine [periplasm] → ADP [cytosol] + Sn-Glycero-3-phosphoethanolamine [cytosol] + H+ [cytosol] + Phosphate [cytosol] | several | - | (WP_020699443.1 and WP_020699444.1 and WP_020699445.1 and WP_020699446.1) or (WP_020699443.1 and WP_020699444.1 and WP_020699445.1 and WP_043285012.1) | -
G3PGabcpp: Sn-glycerol-3-phosphoglycerol transport via ABC system (periplasm) | ATP [cytosol] + H2O [cytosol] + Glycerophosphoglycerol [periplasm] → ADP [cytosol] + Glycerophosphoglycerol [cytosol] + H+ [cytosol] + Phosphate [cytosol] | several | - | (WP_020699443.1 and WP_020699444.1 and WP_020699445.1 and WP_020699446.1) or (WP_020699443.1 and WP_020699444.1 and WP_020699445.1 and WP_043285012.1) | -
G3PIabcpp: Sn-glycerol-3-phosphoethanolamine transport via ABC system (periplasm) | ATP [cytosol] + H2O [cytosol] + Sn-Glycero-3-phospho-1-inositol [periplasm] → ADP [cytosol] + Sn-Glycero-3-phospho-1-inositol [cytosol] + H+ [cytosol] + Phosphate [cytosol] | several | - | (WP_020699443.1 and WP_020699444.1 and WP_020699445.1 and WP_020699446.1) or (WP_020699443.1 and WP_020699444.1 and WP_020699445.1 and WP_043285012.1) | -
G3PSabcpp: Sn-glycerol-3-phosphoserine transport via ABC system (periplasm) | ATP [cytosol] + H2O [cytosol] + Glycerophosphoserine [periplasm] → ADP [cytosol] + Glycerophosphoserine [cytosol] + H+ [cytosol] + Phosphate [cytosol] | several | - | (WP_020699443.1 and WP_020699444.1 and WP_020699445.1 and WP_020699446.1) or (WP_020699443.1 and WP_020699444.1 and WP_020699445.1 and WP_043285012.1) | -
GALCTNLt2pp: L-galactonate transport via proton symport (periplasm) | L-Galactonate [periplasm] + H+ [periplasm] → L-Galactonate [cytosol] + H+ [cytosol] | several | - | WP_020697003.1 or WP_020698206.1 | -
GALt2pp: D-galactose transport in via proton symport (periplasm) | D-Galactose [periplasm] + H+ [periplasm] → D-Galactose [cytosol] + H+ [cytosol] | several | - | WP_020694258.1 | -
GALURt2rpp: D-galacturonate transport via proton symport, reversible (periplasm) | D-Galacturonate [periplasm] + H+ [periplasm] ⇌ D-Galacturonate [cytosol] + H+ [cytosol] | several | - | WP_083855951.1 | -
GLCt2pp: D-glucose transport in via proton symport (periplasm) | D-Glucose [periplasm] + H+ [periplasm] → D-Glucose [cytosol] + H+ [cytosol] | several | - | WP_020694258.1 | -
GLCURt2rpp: D-glucuronate transport via proton symport, reversible (periplasm) | D-Glucuronate [periplasm] + H+ [periplasm] ⇌ D-Glucuronate [cytosol] + H+ [cytosol] | several | - | WP_083855951.1 | -
GLNabcpp: L-glutamine transport via ABC system (periplasm) | ATP [cytosol] + H2O [cytosol] + L-Glutamine [periplasm] → ADP [cytosol] + L-Glutamine [cytosol] + H+ [cytosol] + Phosphate [cytosol] | several | 3.6.3.21 | WP_020698147.1 and WP_020698149.1 | -
GLUabcpp: L-glutamate transport via ABC system (periplasm) | ATP [cytosol] + H2O [cytosol] + L-Glutamate [periplasm] → ADP [cytosol] + L-Glutamate [cytosol] + H+ [cytosol] + Phosphate [cytosol] | several | 3.6.3.21 | WP_020697017.1 and WP_020697020.1 and WP_020697022.1 and WP_083856394.1 | -
GLYBt2pp: Glycine betaine transport via proton symport (periplasm) | Glycine betaine [periplasm] + H+ [periplasm] → Glycine betaine [cytosol] + H+ [cytosol] | several | - | WP_020696196.1 | -
GLYC2Pabcpp: Sn-Glycerol 2-phosphate transport via ABC system (periplasm) | ATP [cytosol] + H2O [cytosol] + Glycerol 2-phosphate [periplasm] → ADP [cytosol] + Glycerol 2-phosphate [cytosol] + H+ [cytosol] + Phosphate [cytosol] | several | - | (WP_020699443.1 and WP_020699444.1 and WP_020699445.1 and WP_020699446.1) or (WP_020699443.1 and WP_020699444.1 and WP_020699445.1 and WP_043285012.1) | -
GLYC3Pabcpp: Sn-Glycerol 3-phosphate transport via ABC system (periplasm) | ATP [cytosol] + H2O [cytosol] + Glycerol 3-phosphate [periplasm] → ADP [cytosol] + Glycerol 3-phosphate [cytosol] + H+ [cytosol] + Phosphate [cytosol] | several | 3.6.3.20 | (WP_020699443.1 and WP_020699444.1 and WP_020699445.1 and WP_020699446.1) or (WP_020699443.1 and WP_020699444.1 and WP_020699445.1 and WP_043285012.1) | -
GLYCtpp: Glycerol transport via channel (periplasm) | Glycerol [cytosol] ⇌ Glycerol [periplasm] | several | - | none (spontaneous) | -
GTHRDabcpp: Reduced glutathione via ABC system (periplasm) | ATP [cytosol] + H2O [cytosol] + Reduced glutathione [periplasm] → ADP [cytosol] + Reduced glutathione [cytosol] + H+ [cytosol] + Phosphate [cytosol] | several | - | WP_020697285.1 and WP_020697287.1 and WP_020698838.1 and WP_020699212.1 | -
H2Otpp: H2O transport via diffusion (periplasm) | H2O [periplasm] ⇌ H2O [cytosol] | several | - | WP_020698112.1 (can also be spontaneous) | -
H2tpp: Hydrogen transport diffusion (periplasm) | H2 [periplasm] ⇌ H2 [cytosol] | several | - | none (spontaneous) | -
HEXt2rpp: Hexanoate transport via proton symport, reversible (periplasm) | H+ [periplasm] + Hexanoate (n-C6:0) [periplasm] ⇌ H+ [cytosol] + Hexanoate (n-C6:0) [cytosol] | several | - | - | -
HISabcpp: L-histidine transport via ABC system (periplasm) | ATP [cytosol] + H2O [cytosol] + L-Histidine [periplasm] → ADP [cytosol] + H+ [cytosol] + L-Histidine [cytosol] + Phosphate [cytosol] | several | 3.6.3.21 | (WP_020698147.1 and WP_020698149.1) or (WP_020697017.1 and WP_020697020.1 and WP_020697022.1 and WP_083856394.1) | -
ICITt_kt: ICITt kt | H+ [periplasm] + Isocitrate [periplasm] ⇌ H+ [cytosol] + Isocitrate [cytosol] | several | - | - | -
ILEabcpp: L-isoleucine transport via ABC system (periplasm) | ATP [cytosol] + H2O [cytosol] + L-Isoleucine [periplasm] → ADP [cytosol] + H+ [cytosol] + L-Isoleucine [cytosol] + Phosphate [cytosol] | several | - | (WP_020697017.1 and WP_020697020.1 and WP_020697022.1 and WP_083856394.1) or (WP_020694942.1 and WP_020694945.1 and WP_020695875.1 and WP_043283550.1 and WP_086002703.1) or (WP_020695684.1 and WP_020695686.1 and WP_020695689.1 and WP_020697729.1 and WP_043285170.1) or (WP_020695684.1 and WP_020695686.1 and WP_020695689.1 and WP_043285170.1 and WP_083856364.1) or (WP_020695684.1 and WP_020695686.1 and WP_020696826.1 and WP_043285170.1 and WP_083856364.1) or (WP_020695686.1 and WP_020695717.1 and WP_020696826.1 and WP_043285170.1 and WP_083856364.1) | -
ISETACabcpp: Isethionate transport via ABC system (periplasm) | ATP [cytosol] + H2O [cytosol] + Isethionic acid [periplasm] → ADP [cytosol] + H+ [cytosol] + Isethionic acid [cytosol] + Phosphate [cytosol] | several | - | (WP_020694135.1 and WP_020695667.1 and WP_043283530.1) or (WP_020694135.1 and WP_020697831.1 and WP_051150192.1) or (WP_020694342.1 and WP_020695895.1 and WP_051150255.1) or (WP_020694342.1 and WP_020697224.1 and WP_051150255.1) | -
LEUabcpp: L-leucine transport via ABC system (periplasm) | ATP [cytosol] + H2O [cytosol] + L-Leucine [periplasm] → ADP [cytosol] + H+ [cytosol] + L-Leucine [cytosol] + Phosphate [cytosol] | several | - | (WP_020695684.1 and WP_020695686.1 and WP_043285170.1 and WP_083856364.1) or (WP_020697017.1 and WP_020697020.1 and WP_020697022.1 and WP_083856394.1) or (WP_020694939.1 and WP_020695684.1 and WP_020695686.1 and WP_043285170.1 and WP_083856364.1) or (WP_020694942.1 and WP_020694945.1 and WP_020695875.1 and WP_043283550.1 and WP_086002703.1) or (WP_020695684.1 and WP_020695686.1 and WP_020695689.1 and WP_020697729.1 and WP_043285170.1) or (WP_020695684.1 and WP_020695686.1 and WP_020695689.1 and WP_043285170.1 and WP_083856364.1) or (WP_020695684.1 and WP_020695686.1 and WP_020696826.1 and WP_043285170.1 and WP_083856364.1) or (WP_020695686.1 and WP_020695717.1 and WP_020696826.1 and WP_043285170.1 and WP_083856364.1) | -
MEOHtrpp: Methanol reversible transport via diffusion (periplasm) | Methanol [periplasm] ⇌ Methanol [cytosol] | several | - | none (spontaneous) | -
METabcpp: L-methionine transport via ABC system (periplasm) | ATP [cytosol] + H2O [cytosol] + L-Methionine [periplasm] → ADP [cytosol] + H+ [cytosol] + L-Methionine [cytosol] + Phosphate [cytosol] | several | - | WP_020697017.1 and WP_020697020.1 and WP_020697022.1 and WP_083856394.1 | -
MSO3abcpp: Methanesulfonate transport via ABC system (periplasm) | ATP [cytosol] + H2O [cytosol] + Methanesulfonate [periplasm] → ADP [cytosol] + H+ [cytosol] + Methanesulfonate [cytosol] + Phosphate [cytosol] | several | - | (WP_020694135.1 and WP_020695667.1 and WP_043283530.1) or (WP_020694135.1 and WP_020697831.1 and WP_051150192.1) or (WP_020694342.1 and WP_020695895.1 and WP_051150255.1) or (WP_020694342.1 and WP_020697224.1 and WP_051150255.1) | -
OAAt2_2pp: Oxaloacetate transport via proton symport 2 H  periplasm | 2 H+ [periplasm] + Oxaloacetate [periplasm] → 2 H+ [cytosol] + Oxaloacetate [cytosol] | several | - | - | -
OXFOt4pp: Oxalate:Formate antiporter (periplasm) | Formate [cytosol] + Oxalate [periplasm] ⇌ Oxalate [cytosol] + Formate [periplasm] | several | - | WP_043284871.1 | -
PA120abcpp: Phosphatidate transport via ABC system (n-C12:0, periplasm) | ATP [cytosol] + H2O [cytosol] + 1,2-didodecanoyl-sn-glycerol 3-phosphate [cytosol] → ADP [cytosol] + H+ [cytosol] + Phosphate [cytosol] + 1,2-didodecanoyl-sn-glycerol 3-phosphate [periplasm] | several | - | WP_020694163.1 or WP_020696359.1 | -
PA140abcpp: Phosphatidate transport via ABC system (n-C14:0, periplasm) | ATP [cytosol] + H2O [cytosol] + 1,2-ditetradecanoyl-sn-glycerol 3-phosphate [cytosol] → ADP [cytosol] + H+ [cytosol] + Phosphate [cytosol] + 1,2-ditetradecanoyl-sn-glycerol 3-phosphate [periplasm] | several | - | WP_020694163.1 or WP_020696359.1 | -
PA141abcpp: Phosphatidate transport via ABC system (n-C14:1, periplasm) | ATP [cytosol] + H2O [cytosol] + 1,2-ditetradec-7-enoyl-sn-glycerol 3-phosphate [cytosol] → ADP [cytosol] + H+ [cytosol] + Phosphate [cytosol] + 1,2-ditetradec-7-enoyl-sn-glycerol 3-phosphate [periplasm] | several | - | WP_020694163.1 or WP_020696359.1 | -
PA160abcpp: Phosphatidate transport via ABC system (n-C16:0, periplasm) | ATP [cytosol] + H2O [cytosol] + 1,2-dihexadecanoyl-sn-glycerol 3-phosphate [cytosol] → ADP [cytosol] + H+ [cytosol] + Phosphate [cytosol] + 1,2-dihexadecanoyl-sn-glycerol 3-phosphate [periplasm] | several | - | WP_020694163.1 or WP_020696359.1 | -
PA161abcpp: Phosphatidate transport via ABC system (n-C16:1, periplasm) | ATP [cytosol] + H2O [cytosol] + 1,2-dihexadec-9-enoyl-sn-glycerol 3-phosphate [cytosol] → ADP [cytosol] + H+ [cytosol] + Phosphate [cytosol] + 1,2-dihexadec-9-enoyl-sn-glycerol 3-phosphate [periplasm] | several | - | WP_020694163.1 or WP_020696359.1 | -
PA180abcpp: Phosphatidate transport via ABC system (n-C18:0, periplasm) | ATP [cytosol] + H2O [cytosol] + 1,2-dioctadecanoyl-sn-glycerol 3-phosphate [cytosol] → ADP [cytosol] + H+ [cytosol] + Phosphate [cytosol] + 1,2-dioctadecanoyl-sn-glycerol 3-phosphate [periplasm] | several | - | WP_020694163.1 or WP_020696359.1 | -
PA181abcpp: Phosphatidate transport via ABC system (n-C18:1, periplasm) | ATP [cytosol] + H2O [cytosol] + 1,2-dioctadec-11-enoyl-sn-glycerol 3-phosphate [cytosol] → ADP [cytosol] + H+ [cytosol] + Phosphate [cytosol] + 1,2-dioctadec-11-enoyl-sn-glycerol 3-phosphate [periplasm] | several | - | WP_020694163.1 or WP_020696359.1 | -
PACt3: Phenylacetic acid transport via sodium symport MSF | Sodium [periplasm] + Phenylacetic acid [periplasm] ⇌ Sodium [cytosol] + Phenylacetic acid [cytosol] | several | - | - | -
PE120abcpp: Phosphatidylethanolamine transport via ABC system (n-C12:0, periplasm) | ATP [cytosol] + H2O [cytosol] + Phosphatidylethanolamine (didodecanoyl, n-C12:0) [cytosol] → ADP [cytosol] + H+ [cytosol] + Phosphate [cytosol] + Phosphatidylethanolamine (didodecanoyl, n-C12:0) [periplasm] | several | - | WP_020694163.1 or WP_020694338.1 or WP_020696359.1 | -
PE140abcpp: Phosphatidylethanolamine transport via ABC system (n-C14:0, periplasm) | ATP [cytosol] + H2O [cytosol] + Phosphatidylethanolamine (ditetradecanoyl, n-C14:0) [cytosol] → ADP [cytosol] + H+ [cytosol] + Phosphate [cytosol] + Phosphatidylethanolamine (ditetradecanoyl, n-C14:0) [periplasm] | several | - | WP_020694163.1 or WP_020696359.1 | -
PE141abcpp: Phosphatidylethanolamine transport via ABC system (n-C14:1, periplasm) | ATP [cytosol] + H2O [cytosol] + Phosphatidylethanolamine (ditetradec-7-enoyl, n-C14:1) [cytosol] → ADP [cytosol] + H+ [cytosol] + Phosphate [cytosol] + Phosphatidylethanolamine (ditetradec-7-enoyl, n-C14:1) [periplasm] | several | - | WP_020694163.1 or WP_020696359.1 | -
PE160abcpp: Phosphatidylethanolamine transport via ABC system (n-C16:0, periplasm) | ATP [cytosol] + H2O [cytosol] + Phosphatidylethanolamine (dihexadecanoyl, n-C16:0) [cytosol] → ADP [cytosol] + H+ [cytosol] + Phosphate [cytosol] + Phosphatidylethanolamine (dihexadecanoyl, n-C16:0) [periplasm] | several | - | WP_020694163.1 or WP_020694338.1 or WP_020696359.1 | -
PE161abcpp: Phosphatidylethanolamine transport via ABC system (n-C16:1, periplasm) | ATP [cytosol] + H2O [cytosol] + Phosphatidylethanolamine (dihexadec-9enoyl, n-C16:1) [cytosol] → ADP [cytosol] + H+ [cytosol] + Phosphate [cytosol] + Phosphatidylethanolamine (dihexadec-9enoyl, n-C16:1) [periplasm] | several | - | WP_020694163.1 or WP_020694338.1 or WP_020696359.1 | -
PE180abcpp: Phosphatidylethanolamine transport via ABC system (n-C18:0, periplasm) | ATP [cytosol] + H2O [cytosol] + Phosphatidylethanolamine (dioctadecanoyl, n-C18:0) [cytosol] → ADP [cytosol] + H+ [cytosol] + Phosphate [cytosol] + Phosphatidylethanolamine (dioctadecanoyl, n-C18:0) [periplasm] | several | - | WP_020694163.1 or WP_020694338.1 or WP_020696359.1 | -
PE181abcpp: Phosphatidylethanolamine transport via ABC system (n-C18:1, periplasm) | ATP [cytosol] + H2O [cytosol] + Phosphatidylethanolamine (dioctadec-11-enoyl, n-C18:1) [cytosol] → ADP [cytosol] + H+ [cytosol] + Phosphate [cytosol] + Phosphatidylethanolamine (dioctadec-11-enoyl, n-C18:1) [periplasm] | several | - | WP_020694163.1 or WP_020694338.1 or WP_020696359.1 | -
PG120abcpp: Phosphatidylglycerol transport via ABC system (n-C12:0, periplasm) | ATP [cytosol] + H2O [cytosol] + Phosphatidylglycerol (didodecanoyl, n-C12:0) [cytosol] → ADP [cytosol] + H+ [cytosol] + Phosphate [cytosol] + Phosphatidylglycerol (didodecanoyl, n-C12:0) [periplasm] | several | - | WP_020694163.1 or WP_020696359.1 | -
PG140abcpp: Phosphatidylglycerol transport via ABC system (n-C14:0, periplasm) | ATP [cytosol] + H2O [cytosol] + Phosphatidylglycerol (ditetradecanoyl, n-C14:0) [cytosol] → ADP [cytosol] + H+ [cytosol] + Phosphate [cytosol] + Phosphatidylglycerol (ditetradecanoyl, n-C14:0) [periplasm] | several | - | WP_020694163.1 or WP_020696359.1 | -
PG141abcpp: Phosphatidylglycerol transport via ABC system (n-C14:1, periplasm) | ATP [cytosol] + H2O [cytosol] + Phosphatidylglycerol (ditetradec-7-enoyl, n-C14:1) [cytosol] → ADP [cytosol] + H+ [cytosol] + Phosphate [cytosol] + Phosphatidylglycerol (ditetradec-7-enoyl, n-C14:1) [periplasm] | several | - | WP_020694163.1 or WP_020696359.1 | -
PG160abcpp: Phosphatidylglycerol transport via ABC system (n-C16:0, periplasm) | ATP [cytosol] + H2O [cytosol] + Phosphatidylglycerol (dihexadecanoyl, n-C16:0) [cytosol] → ADP [cytosol] + H+ [cytosol] + Phosphate [cytosol] + Phosphatidylglycerol (dihexadecanoyl, n-C16:0) [periplasm] | several | - | WP_020694163.1 or WP_020696359.1 | -
PG161abcpp: Phosphatidylglycerol transport via ABC system (n-C16:1, periplasm) | ATP [cytosol] + H2O [cytosol] + Phosphatidylglycerol (dihexadec-9-enoyl, n-C16:1) [cytosol] → ADP [cytosol] + H+ [cytosol] + Phosphate [cytosol] + Phosphatidylglycerol (dihexadec-9-enoyl, n-C16:1) [periplasm] | several | - | WP_020694163.1 or WP_020696359.1 | -
PG180abcpp: Phosphatidylglycerol transport via ABC system (n-C18:0, periplasm) | ATP [cytosol] + H2O [cytosol] + Phosphatidylglycerol (dioctadecanoyl, n-C18:0) [cytosol] → ADP [cytosol] + H+ [cytosol] + Phosphate [cytosol] + Phosphatidylglycerol (dioctadecanoyl, n-C18:0) [periplasm] | several | - | WP_020694163.1 or WP_020696359.1 | -
PG181abcpp: Phosphatidylglycerol transport via ABC system (n-C18:1, periplasm) | ATP [cytosol] + H2O [cytosol] + Phosphatidylglycerol (dioctadec-11-enoyl, n-C18:1) [cytosol] → ADP [cytosol] + H+ [cytosol] + Phosphate [cytosol] + Phosphatidylglycerol (dioctadec-11-enoyl, n-C18:1) [periplasm] | several | - | WP_020694163.1 or WP_020696359.1 | -
PGP120abcpp: Phosphatidylglycerophosphate transport via ABC system (n-C12:0, periplasm) | ATP [cytosol] + H2O [cytosol] + Phosphatidylglycerophosphate (didodecanoyl, n-C12:0) [cytosol] → ADP [cytosol] + H+ [cytosol] + Phosphate [cytosol] + Phosphatidylglycerophosphate (didodecanoyl, n-C12:0) [periplasm] | several | - | WP_020694163.1 or WP_020694338.1 or WP_020696359.1 | -
PGP140abcpp: Phosphatidylglycerophosphate transport via ABC system (n-C14:0, periplasm) | ATP [cytosol] + H2O [cytosol] + Phosphatidylglycerophosphate (ditetradecanoyl, n-C14:0) [cytosol] → ADP [cytosol] + H+ [cytosol] + Phosphate [cytosol] + Phosphatidylglycerophosphate (ditetradecanoyl, n-C14:0) [periplasm] | several | - | WP_020694163.1 or WP_020696359.1 | -
PGP141abcpp: Phosphatidylglycerophosphate transport via ABC system (n-C14:1, periplasm) | ATP [cytosol] + H2O [cytosol] + Phosphatidylglycerophosphate (ditetradec-7-enoyl, n-C14:1) [cytosol] → ADP [cytosol] + H+ [cytosol] + Phosphate [cytosol] + Phosphatidylglycerophosphate (ditetradec-7-enoyl, n-C14:1) [periplasm] | several | - | WP_020694163.1 or WP_020696359.1 | -
PGP160abcpp: Phosphatidylglycerophosphate transport via ABC system (n-C16:0, periplasm) | ATP [cytosol] + H2O [cytosol] + Phosphatidylglycerophosphate (dihexadecanoyl, n-C16:0) [cytosol] → ADP [cytosol] + H+ [cytosol] + Phosphate [cytosol] + Phosphatidylglycerophosphate (dihexadecanoyl, n-C16:0) [periplasm] | several | - | WP_020694163.1 or WP_020694338.1 or WP_020696359.1 | -
PGP161abcpp: Phosphatidylglycerophosphate transport via ABC system (n-C16:1, periplasm) | ATP [cytosol] + H2O [cytosol] + Phosphatidylglycerophosphate (dihexadec-9-enoyl, n-C16:1) [cytosol] → ADP [cytosol] + H+ [cytosol] + Phosphate [cytosol] + Phosphatidylglycerophosphate (dihexadec-9-enoyl, n-C16:1) [periplasm] | several | - | WP_020694163.1 or WP_020694338.1 or WP_020696359.1 | -
PGP180abcpp: Phosphatidylglycerophosphate transport via ABC system (n-C18:0, periplasm) | ATP [cytosol] + H2O [cytosol] + Phosphatidylglycerophosphate (dioctadecanoyl, n-C18:0) [cytosol] → ADP [cytosol] + H+ [cytosol] + Phosphate [cytosol] + Phosphatidylglycerophosphate (dioctadecanoyl, n-C18:0) [periplasm] | several | - | WP_020694163.1 or WP_020694338.1 or WP_020696359.1 | -
PGP181abcpp: Phosphatidylglycerophosphate transport via ABC system (n-C18:1, periplasm) | ATP [cytosol] + H2O [cytosol] + Phosphatidylglycerophosphate (dioctadec-11-enoyl, n-C18:1) [cytosol] → ADP [cytosol] + H+ [cytosol] + Phosphate [cytosol] + Phosphatidylglycerophosphate (dioctadec-11-enoyl, n-C18:1) [periplasm] | several | - | WP_020694163.1 or WP_020694338.1 or WP_020696359.1 | -
PIt7ipp: Phosphate transport in via three Na+ symporter (periplasm) | 3 Sodium [periplasm] + Phosphate [periplasm] → 3 Sodium [cytosol] + Phosphate [cytosol] | several | - | WP_020695175.1 | -
PPA_1pp: Inorganic diphosphatase (one proton translocation) (periplasm) | H2O [cytosol] + Diphosphate [cytosol] → 2 Phosphate [cytosol] + H+ [periplasm] | several | 3.6.1.1 | WP_020695700.1 | -
PPAt2pp: H+/Propionate symporter (periplasm) | H+ [periplasm] + Propionate (n-C3:0) [periplasm] → H+ [cytosol] + Propionate (n-C3:0) [cytosol] | several | - | - | -
PROabcpp: L-proline transport via ABC system (periplasm) | ATP [cytosol] + H2O [cytosol] + L-Proline [periplasm] → ADP [cytosol] + H+ [cytosol] + Phosphate [cytosol] + L-Proline [cytosol] | several | - | WP_020697017.1 and WP_020697020.1 and WP_020697022.1 and WP_083856394.1 | -
PROt2rpp: L-proline reversible transport via proton symport (periplasm) | H+ [periplasm] + L-Proline [periplasm] ⇌ H+ [cytosol] + L-Proline [cytosol] | several | - | WP_020696196.1 | -
PROGLYabcpp: L-Prolinylglycine (Pro-Gly) transport via ABC system (periplasm) | ATP [cytosol] + H2O [cytosol] + L-Prolinylglycine [periplasm] → ADP [cytosol] + H+ [cytosol] + Phosphate [cytosol] + L-Prolinylglycine [cytosol] | several | - | (WP_020697284.1 and WP_020697286.1 and WP_020697287.1 and WP_020698732.1 and WP_043284328.1) or (WP_020697284.1 and WP_020697286.1 and WP_020697287.1 and WP_043284193.1 and WP_043284328.1) or (WP_020697286.1 and WP_020697287.1 and WP_020698928.1 and WP_043284193.1 and WP_043284328.1) | -
PTRCabcpp: Putrescine transport via ABC system (periplasm) | ATP [cytosol] + H2O [cytosol] + Putrescine [periplasm] → ADP [cytosol] + H+ [cytosol] + Phosphate [cytosol] + Putrescine [cytosol] | several | 3.6.3.31 | WP_020695870.1 or (WP_020694829.1 and WP_020694830.1 and WP_020694832.1 and WP_083856349.1) or (WP_020694829.1 and WP_020694830.1 and WP_020695228.1 and WP_083856349.1) or (WP_020696796.1 and WP_020698556.1 and WP_020698558.1 and WP_043284270.1) | -
RIBabcpp: D-ribose transport via ABC system (periplasm) | ATP [cytosol] + H2O [cytosol] + D-Ribose [periplasm] → ADP [cytosol] + H+ [cytosol] + Phosphate [cytosol] + D-Ribose [cytosol] | several | 3.6.3.17 | WP_043286338.1 | -
SALCHS4abcpp: Salmochelin S4 transport via ABC system periplasm | ATP [cytosol] + H2O [cytosol] + Salmochelin-S4 [cytosol] → ADP [cytosol] + H+ [cytosol] + Phosphate [cytosol] + Salmochelin-S4 [periplasm] | several | - | WP_020697313.1 | -
SKMt2pp: Shikimate transport in via proton symport (periplasm) | H+ [periplasm] + Shikimate [periplasm] → H+ [cytosol] + Shikimate [cytosol] | several | - | WP_020698039.1 or WP_043286077.1 | -
SULFACabcpp: Sulfoacetate transport via ABC system (periplasm) | ATP [cytosol] + H2O [cytosol] + Sulfoacetate [periplasm] → ADP [cytosol] + H+ [cytosol] + Phosphate [cytosol] + Sulfoacetate [cytosol] | several | - | (WP_020694135.1 and WP_020697831.1 and WP_051150192.1) or (WP_020694342.1 and WP_020695895.1 and WP_051150255.1) or (WP_020694342.1 and WP_020697224.1 and WP_051150255.1) | -
TARTRDtpp: D Tartrate facilitated transport periplasm | D-tartrate [periplasm] ⇌ D-tartrate [cytosol] | several | - | - | -
TAURabcpp: Taurine transport via ABC system (periplasm) | ATP [cytosol] + H2O [cytosol] + Taurine [periplasm] → ADP [cytosol] + H+ [cytosol] + Phosphate [cytosol] + Taurine [cytosol] | several | 3.6.3.36 | (WP_020694135.1 and WP_020695667.1 and WP_043283530.1) or (WP_020694135.1 and WP_020697831.1 and WP_051150192.1) | -
UHBZ1t_pp: UHBZ1t LPAREN pp RPAREN | H+ [periplasm] + 4-Hydroxybenzoate [periplasm] ⇌ 4-Hydroxybenzoate [cytosol] + H+ [cytosol] | several | - | - | -
URAt2pp: Uracil transport in via proton symport (periplasm) | H+ [periplasm] + Uracil [periplasm] → H+ [cytosol] + Uracil [cytosol] | several | - | WP_020696804.1 | -
UREAtpp: Urea transport via facilitate diffusion (periplasm) | Urea [periplasm] ⇌ Urea [cytosol] | several | - | - | -
VALabcpp: L-valine transport via ABC system (periplasm) | ATP [cytosol] + H2O [cytosol] + L-Valine [periplasm] → ADP [cytosol] + H+ [cytosol] + Phosphate [cytosol] + L-Valine [cytosol] | several | - | (WP_020697017.1 and WP_020697020.1 and WP_020697022.1 and WP_083856394.1) or (WP_020694942.1 and WP_020694945.1 and WP_020695875.1 and WP_043283550.1 and WP_086002703.1) or (WP_020695684.1 and WP_020695686.1 and WP_020695689.1 and WP_020697729.1 and WP_043285170.1) or (WP_020695684.1 and WP_020695686.1 and WP_020695689.1 and WP_043285170.1 and WP_083856364.1) or (WP_020695684.1 and WP_020695686.1 and WP_020696826.1 and WP_043285170.1 and WP_083856364.1) or (WP_020695686.1 and WP_020695717.1 and WP_020696826.1 and WP_043285170.1 and WP_083856364.1) | -
ARBt2rpp: L-arabinose transport via proton symport (periplasm) | L-Arabinose [periplasm] + H+ [periplasm] ⇌ L-Arabinose [cytosol] + H+ [cytosol] | several | - | WP_020694258.1 | -
ARBt3ipp: L-arabinose transport via proton antiport (periplasm) | L-Arabinose [cytosol] + H+ [periplasm] → H+ [cytosol] + L-Arabinose [periplasm] | several | - | WP_043283676.1 | -
ARGabcpp: L-arginine transport via ABC system (periplasm) | ATP [cytosol] + H2O [cytosol] + L-Arginine [periplasm] → ADP [cytosol] + L-Arginine [cytosol] + H+ [cytosol] + Phosphate [cytosol] | several | 3.6.3.21 | (WP_020698147.1 and WP_020698149.1) or (WP_020697017.1 and WP_020697020.1 and WP_020697022.1 and WP_083856394.1) | -
ARGt3pp: L-arginine transport out via proton antiport (cytoplasm to periplasm) | L-Arginine [cytosol] + H+ [periplasm] → H+ [cytosol] + L-Arginine [periplasm] | several | - | - | -
CRNDt2rpp: D-carnitine outward transport (H+ antiport) | D-Carnitine [periplasm] + H+ [periplasm] ⇌ D-Carnitine [cytosol] + H+ [cytosol] | several | - | WP_020696196.1 | -
CRNt8pp: L-carnitine/D-carnitine antiporter (periplasm) | D-Carnitine [cytosol] + L-Carnitine [periplasm] → L-Carnitine [cytosol] + D-Carnitine [periplasm] | several | - | - | -
DARBt2rpp: D-arabinose transport via proton symport (periplasm) | H+ [periplasm] + D Arabinose [periplasm] → H+ [cytosol] + D Arabinose [cytosol] | several | - | WP_020694258.1 | -
DARBt3ipp: D-arabinose transport via proton antiport (periplasm) | H+ [periplasm] + D Arabinose [cytosol] → H+ [cytosol] + D Arabinose [periplasm] | several | - | WP_083856212.1 | -
INDOLEt2pp: Indole transport via proton symport, irreversible (periplasm) | H+ [cytosol] + Indole [cytosol] → H+ [periplasm] + Indole [periplasm] | several | - | WP_020699505.1 or (WP_020699505.1 and WP_020699506.1) or (WP_020695932.1 and WP_020698760.1 and WP_020699505.1) or (WP_020695932.1 and WP_020699505.1 and WP_020699506.1) | -
INDOLEt2rpp: Indole transport via proton symport, reversible (periplasm) | H+ [periplasm] + Indole [periplasm] ⇌ H+ [cytosol] + Indole [cytosol] | several | - | - | -
LCTSt3ipp: Lactose transport via proton aniport (periplasm) | Lactose [cytosol] + H+ [periplasm] → H+ [cytosol] + Lactose [periplasm] | several | - | WP_043283676.1 | -
LCTStpp: Lactose transport via proton symport (periplasm) | H+ [periplasm] + Lactose [periplasm] ⇌ H+ [cytosol] + Lactose [cytosol] | several | - | - | -
LYSabcpp: L-lysine transport via ABC system (periplasm) | ATP [cytosol] + H2O [cytosol] + L-Lysine [periplasm] → ADP [cytosol] + H+ [cytosol] + L-Lysine [cytosol] + Phosphate [cytosol] | several | 3.6.3.21 | WP_020698147.1 and WP_020698149.1 | -
LYSt3pp: L-lysine transport out via proton antiport (cytoplasm to periplasm) | L-Lysine [cytosol] + H+ [periplasm] → H+ [cytosol] + L-Lysine [periplasm] | several | - | WP_020698017.1 | -
MELIBt2pp: Melibiose transport in via symport (periplasm) | H+ [periplasm] + Melibiose [periplasm] → H+ [cytosol] + Melibiose [cytosol] | several | - | WP_020695274.1 | -
MELIBt3ipp: Melibiose transport in via antiport (periplasm) | Melibiose [cytosol] + H+ [periplasm] → H+ [cytosol] + Melibiose [periplasm] | several | - | WP_043283676.1 | -
SPMDabcpp: Spermidine transport via ABC system (periplasm) | ATP [cytosol] + H2O [cytosol] + Spermidine [periplasm] → ADP [cytosol] + H+ [cytosol] + Phosphate [cytosol] + Spermidine [cytosol] | several | 3.6.3.31 | WP_020696796.1 and WP_020698556.1 and WP_020698558.1 and WP_043284270.1 | -
SPMDt3pp: Spermidine transport out via proton antiport (periplasm) | Spermidine [cytosol] + H+ [periplasm] → H+ [cytosol] + Spermidine [periplasm] | several | - | WP_020699465.1 | -
THRabcpp: L-threonine transport via ABC system (periplasm) | ATP [cytosol] + H2O [cytosol] + L-Threonine [periplasm] → ADP [cytosol] + H+ [cytosol] + Phosphate [cytosol] + L-Threonine [cytosol] | several | - | (WP_020695684.1 and WP_020695686.1 and WP_020695689.1 and WP_043285170.1 and WP_083856364.1) or (WP_020695684.1 and WP_020695686.1 and WP_020696826.1 and WP_043285170.1 and WP_083856364.1) or (WP_020695686.1 and WP_020695717.1 and WP_020696826.1 and WP_043285170.1 and WP_083856364.1) | -
THRt2pp: L-threonine efflux transport via proton antiport (periplasm) | L-Threonine [cytosol] + H+ [periplasm] → H+ [cytosol] + L-Threonine [periplasm] | several | - | WP_020694005.1 | -

Genes: WP_043286077.1, WP_020694134.1, WP_020698206.1, WP_020696086.1, WP_020697284.1, WP_020697286.1, WP_020697287.1, WP_020698732.1, WP_043284328.1, WP_043284193.1, WP_020698928.1, WP_020694258.1, WP_043283676.1, WP_020698147.1, WP_020698149.1, WP_020697017.1, WP_020697020.1, WP_020697022.1, WP_083856394.1, WP_020694135.1, WP_020697831.1, WP_051150192.1, WP_020694342.1, WP_020695895.1, WP_051150255.1, WP_020697224.1, WP_083856419.1, WP_020696726.1, WP_020696196.1, WP_020698674.1, WP_020696793.1, WP_020698463.1, WP_020698632.1, WP_020699091.1, WP_083856212.1, WP_020695667.1, WP_043283530.1, WP_020697313.1, WP_020698479.1, WP_020699443.1, WP_020699444.1, WP_020699445.1, WP_020699446.1, WP_043285012.1, WP_020697003.1, WP_083855951.1, WP_020697285.1, WP_020698838.1, WP_020699212.1, WP_020698112.1, WP_020694942.1, WP_020694945.1, WP_020695875.1, WP_043283550.1, WP_086002703.1, WP_020695684.1, WP_020695686.1, WP_020695689.1, WP_020697729.1, WP_043285170.1, WP_083856364.1, WP_020696826.1, WP_020695717.1, WP_020699505.1, WP_020699506.1, WP_020695932.1, WP_020698760.1, WP_020694939.1, WP_020698017.1, WP_020695274.1, WP_043284871.1, WP_020694163.1, WP_020696359.1, WP_020694338.1, WP_020695175.1, WP_020695700.1, WP_020695870.1, WP_020694829.1, WP_020694830.1, WP_020694832.1, WP_083856349.1, WP_020695228.1, WP_020696796.1, WP_020698556.1, WP_020698558.1, WP_043284270.1, WP_043286338.1, WP_020698039.1, WP_020699465.1, WP_020694005.1, WP_020696804.1